Nucleotide metabolism - Dyadobacter endophyticus
KEGG pathway dend01232
Organism: Dyadobacter endophyticus (Prokaryotes > Bacteria > Bacteroidota > Dyadobacter)
Genes are placed on KEGG's reference pathway by orthology. The organism may not use every step.
Only part of this genome's gene assignments is listed here.
Class: Pathway map

Guanine ribonucleotide biosynthesis, IMP => GDP,GTP (module M00050, partly present)
1) IMP => Xanthosine 5'-phosphate. Reaction R01130.
2) Xanthosine 5'-phosphate => GMP. ATP + Xanthosine 5'-phosphate + Ammonia <=> AMP + Diphosphate + GMP (R01230, EC 6.3.5.2). Catalysed by GMP synthase (glutamine-hydrolysing): guaA (ACN9ML_15800). Alternatively: ATP + Xanthosine 5'-phosphate + L-Glutamine + H2O <=> AMP + Diphosphate + GMP + L-Glutamate (R01231, EC 6.3.5.2). Catalysed by GMP synthase (glutamine-hydrolysing): guaA.
3) GMP <=> GDP. ATP + GMP <=> ADP + GDP (R00332, EC 2.7.4.8). Catalysed by guanylate kinase: gmk (ACN9ML_22150).
4) GDP <=> GTP. Reaction R00330.

Pyrimidine ribonucleotide biosynthesis, UMP => UDP/UTP,CDP/CTP (module M00052, partly present)
1) UMP <=> UDP. ATP + UMP <=> ADP + UDP (R00158, EC 2.7.4.22). Catalysed by uridylate kinase: pyrH (ACN9ML_17315).
2) UDP <=> UTP. Reaction R00156.
3) UTP => CTP. ATP + UTP + Ammonia <=> ADP + Orthophosphate + CTP (R00571, EC 6.3.4.2). Catalysed by CTP synthase: ACN9ML_06940. Alternatively: ATP + UTP + L-Glutamine + H2O <=> ADP + Orthophosphate + CTP + L-Glutamate (R00573, EC 6.3.4.2). Catalysed by CTP synthase: ACN9ML_06940.
4) CTP <=> CDP. Reaction R00570.

Further reactions
IMP => Inosine. IMP + H2O <=> Inosine + Orthophosphate (R01126, EC 3.1.3.5). Catalysed by 5'-nucleotidase: ACN9ML_03085; 5'/3'-nucleotidase: surE (ACN9ML_03575), surE (ACN9ML_03900).
AMP => Adenosine. AMP + H2O <=> Adenosine + Orthophosphate (R00183, EC 3.1.3.5). Catalysed by 5'-nucleotidase: ACN9ML_03085; 5'/3'-nucleotidase: surE.
Hypoxanthine => Xanthine. Hypoxanthine + NAD+ + H2O <=> Xanthine + NADH + H+ (R01768, EC 1.17.1.4). Catalysed by xanthine dehydrogenase YagS FAD-binding subunit: ACN9ML_08720.
N6-(1,2-Dicarboxyethyl)-AMP => AMP. N6-(1,2-Dicarboxyethyl)-AMP <=> Fumarate + AMP (R01083, EC 4.3.2.2). Catalysed by adenylosuccinate lyase: purB (ACN9ML_20700).
GMP => Guanosine. GMP + H2O <=> Guanosine + Orthophosphate (R01227, EC 3.1.3.5). Catalysed by 5'-nucleotidase: ACN9ML_03085; 5'/3'-nucleotidase: surE.
Adenine => Hypoxanthine. Adenine + H2O <=> Hypoxanthine + Ammonia (R01244, EC 3.5.4.2). Catalysed by adenine deaminase: ade (ACN9ML_31510).
Hypoxanthine => IMP. IMP + Diphosphate <=> Hypoxanthine + 5-Phospho-alpha-D-ribose 1-diphosphate (R01132, EC 2.4.2.8). Catalysed by hypoxanthine phosphoribosyltransferase: hpt (ACN9ML_21685).
dGMP => Deoxyguanosine. dGMP + H2O <=> Deoxyguanosine + Orthophosphate (R01968, EC 3.1.3.5). Catalysed by 5'-nucleotidase: ACN9ML_03085; 5'/3'-nucleotidase: surE.
Guanine => GMP. GMP + Diphosphate <=> Guanine + 5-Phospho-alpha-D-ribose 1-diphosphate (R01229, EC 2.4.2.8). Catalysed by hypoxanthine phosphoribosyltransferase: hpt.
dGMP <=> dGDP. ATP + dGMP <=> ADP + dGDP (R02090, EC 2.7.4.8). Catalysed by guanylate kinase: gmk.
Uracil => UMP. UMP + Diphosphate <=> Uracil + 5-Phospho-alpha-D-ribose 1-diphosphate (R00966, EC 2.4.2.9). Catalysed by uracil phosphoribosyltransferase: upp (ACN9ML_22415).
UMP => Uridine. UMP + H2O <=> Uridine + Orthophosphate (R00963, EC 3.1.3.5). Catalysed by 5'-nucleotidase: ACN9ML_03085; 5'/3'-nucleotidase: surE.
CMP => Cytidine. CMP + H2O <=> Cytidine + Orthophosphate (R00511, EC 3.1.3.5). Catalysed by 5'-nucleotidase: ACN9ML_03085; 5'/3'-nucleotidase: surE.
CMP <=> CDP. ATP + CMP <=> ADP + CDP (R00512, EC 2.7.4.25). Catalysed by CMP/dCMP kinase: cmk (ACN9ML_31575).
dUMP => Deoxyuridine. dUMP + H2O <=> Deoxyuridine + Orthophosphate (R02102, EC 3.1.3.5). Catalysed by 5'-nucleotidase: ACN9ML_03085; 5'/3'-nucleotidase: surE.
dCMP => Deoxycytidine. dCMP + H2O <=> Deoxycytidine + Orthophosphate (R01664, EC 3.1.3.5). Catalysed by 5'-nucleotidase: ACN9ML_03085; 5'/3'-nucleotidase: surE.
Deoxycytidine => dCMP. ATP + Deoxycytidine <=> ADP + dCMP (R01666, EC 2.7.1.74). Catalysed by deoxyadenosine/deoxycytidine kinase: ACN9ML_03915.
dCMP <=> dCDP. ATP + dCMP <=> ADP + dCDP (R01665, EC 2.7.4.25). Catalysed by CMP/dCMP kinase: cmk.
dTMP => Thymidine. dTMP + H2O <=> Thymidine + Orthophosphate (R01569, EC 3.1.3.5). Catalysed by 5'-nucleotidase: ACN9ML_03085; 5'/3'-nucleotidase: surE.
Xanthine => Xanthosine 5'-phosphate. Xanthosine 5'-phosphate + Diphosphate <=> Xanthine + 5-Phospho-alpha-D-ribose 1-diphosphate (R02142, EC 2.4.2.8). Catalysed by hypoxanthine phosphoribosyltransferase: hpt.
Xanthosine 5'-phosphate => Xanthosine. Xanthosine 5'-phosphate + H2O <=> Xanthosine + Orthophosphate (R02719, EC 3.1.3.5). Catalysed by 5'-nucleotidase: ACN9ML_03085; 5'/3'-nucleotidase: surE.
XTP => Xanthosine 5'-phosphate. XTP + H2O <=> Xanthosine 5'-phosphate + Diphosphate (R02720, EC 3.6.1.66). Catalysed by XTP/dITP diphosphohydrolase: rdgB (ACN9ML_25055).
dITP => 2'-Deoxyinosine 5'-phosphate. dITP + H2O <=> 2'-Deoxyinosine 5'-phosphate + Diphosphate (R03531, EC 3.6.1.66). Catalysed by XTP/dITP diphosphohydrolase: rdgB.
2'-Deoxyinosine 5'-phosphate => Deoxyinosine. 2'-Deoxyinosine 5'-phosphate + H2O <=> Deoxyinosine + Orthophosphate (R12958, EC 3.1.3.5). Catalysed by 5'-nucleotidase: ACN9ML_03085; 5'/3'-nucleotidase: surE.
dAMP => Deoxyadenosine. dAMP + H2O <=> Deoxyadenosine + Orthophosphate (R02088, EC 3.1.3.5). Catalysed by 5'-nucleotidase: ACN9ML_03085; 5'/3'-nucleotidase: surE.
Deoxyadenosine => dAMP. ATP + Deoxyadenosine <=> ADP + dAMP (R02089, EC 2.7.1.76). Catalysed by deoxyadenosine/deoxycytidine kinase: ACN9ML_03915.

Modules complete in this genome
Adenine ribonucleotide biosynthesis, IMP => ADP,ATP (M00049)
